Tetracycline biosynthesis in Tsukamurella paurometabola (strain ATCC 8368 / DSM 20162 / JCM 10117 / NBRC 16120 / NCTC 13040)
Subsystem of Path2Models BMID000000140812, a genome-scale metabolic model of Tsukamurella paurometabola (strain ATCC 8368 / DSM 20162 / JCM 10117 / NBRC 16120 / NCTC 13040). It holds 1 reaction and 3 genes.
The model assigns no subsystems; reactions are grouped by the KEGG pathway of their KEGG reaction, so a group may be only a fragment of its pathway. Arrows are two-way because the pipeline did not curate directions.

reaction | equation | compartment | EC | gene rule | PMID
MNXR358_i: Acetyl-CoA:carbon-dioxide ligase (ADP-forming) | H(+) + malonyl-CoA(5-) + ADP + phosphate <-> acetyl-CoA(4-) + ATP + bicarbonate | intracellular | 6.4.1.2 | Tpau_0860 or Tpau_1031 or Tpau_3320 | -